photorespiration in Arabidopsis thaliana
Subsystem of ArabidopsisCoreModel (ankueken/network_reduction_by_balanced_complexes), a genome-scale metabolic model of Arabidopsis thaliana. It holds 13 reactions and 29 genes.

- O2, oxygen + Ribulose 1,5-bisphosphate -> 2 H+, proton + 3-Phosphoglycerate + 2-Phosphoglycolate in the chloroplast. RuBisCO (EC 4.1.1.39), encoded by 8* (rbcL) and 8* (RBCS1B or RBCS2B or RBCS1A or RBCS3B).
- H2O, water + 2-Phosphoglycolate -> Orthophosphate + Glycolate in the chloroplast. PGCA phosphorylase (EC 3.1.3.18), encoded by PGLP1 or AT5G36790 or PGLP2.
- 2 Hydrogen peroxide -> O2, oxygen + 2 H2O, water in the peroxisome. Catalase (EC 1.11.1.6), encoded by 4* (CAT3 or CAT1 or CAT2).
- Glycolate + O2, oxygen -> Glyoxylate + Hydrogen peroxide in the peroxisome. GCA oxidase (EC 1.1.3.15), encoded by GOX1 or GOX2 or HAOX2 or GOX3.
- ATP + Glycerate -> H+, proton + ADP + 3-Phosphoglycerate in the chloroplast. GCEA kinase (EC 2.7.1.31), encoded by AT1G80380.
- H+, proton + Glycine + Lipoylprotein -> CO2, carbon dioxide + Aminomethyldihydrolipoylprotein in the mitochondria. Gly dehydrogenase (EC 1.4.4.2), encoded by 2* (GLDP1 or GLDP2).
- Aminomethyldihydrolipoylprotein + 5,6,7,8-Tetrahydrofolate -> Dihydrolipolprotein + 5,10-Methylenetetrahydrofolate + Ammonia in the mitochondria. Aminomethyltransferase (EC 2.1.2.10), encoded by AT1G11860.
- NAD+ + Dihydrolipolprotein -> H+, proton + NADH + Lipoylprotein in the mitochondria. DHL dehydrogenase (EC 1.8.1.4), encoded by 2* (mtLPD1 or mtLPD2).
- H2O, water + Glycine + 5,10-Methylenetetrahydrofolate -> 5,6,7,8-Tetrahydrofolate + Serine in the mitochondria. Gly hydroxymethyltransferase (EC 2.1.2.1), encoded by 4* (SHM1 or SHM2).
- 5,6,7,8-Tetrahydrofolate + Serine -> H2O, water + Glycine + 5,10-Methylenetetrahydrofolate in the mitochondria. Gly hydroxymethyltransferase (EC 2.1.2.1), encoded by 4* (SHM1 or SHM2).
- Hydroxypyruvate + NADH + H+, proton -> Glycerate + NAD+ in the peroxisome. GCEA dehydrogenase (EC 1.1.1.29), encoded by HPR.
- NAD+ + Malate -> NADH + H+, proton + Oxaloacetate in the peroxisome. Mal dehydrogenase (EC 1.1.1.37), encoded by PMDH1 or PMDH2.
- NADH + H+, proton + Oxaloacetate -> NAD+ + Malate in the peroxisome. Mal dehydrogenase (EC 1.1.1.37), encoded by PMDH1 or PMDH2.

Genes: 8*, rbcL, RBCS1B, RBCS2B, RBCS1A, RBCS3B, PGLP1, AT5G36790, PGLP2, GOX1, GOX2, HAOX2, GOX3, 4*, CAT3, CAT1, CAT2, 2*, GLDP1, GLDP2, AT1G11860, mtLPD1, mtLPD2, SHM1, SHM2, HPR, PMDH1, PMDH2, AT1G80380